Pentose phosphate pathway in Acinetobacter baumannii ABNIH14
Subsystem of AGORA2 Acinetobacter baumannii ABNIH14, a genome-scale metabolic model of Acinetobacter baumannii ABNIH14, version 2.01. It holds 16 reactions and 14 genes.

1. Deoxyribokinase, EC 2.7.1.15
   ATP + 2-deoxy-D-ribose -> 2-deoxy-D-ribose 5-phosphate(2-) + ADP + H+  (cytosol)
   Genes: ABNIH14_RS30950

2. Sedoheptulose 1,7-bisphosphate D-glyceraldehyde-3-phosphate-lyase, EC 4.1.2.13
   Sedoheptulose 1,7-bisphosphate <-> Dihydroxyacetone phosphate + D-Erythrose 4-phosphate  (cytosol)
   Genes: ABNIH14_RS34545

3. Transaldolase, EC 2.2.1.2
   Glyceraldehyde 3-phosphate + Sedoheptulose 7-phosphate <-> D-Erythrose 4-phosphate + D-Fructose 6-phosphate  (cytosol)
   Genes: 1094478.3.2122_41.peg

4. Transketolase, EC 2.2.1.1
   D-Erythrose 4-phosphate + D-xylulose 5-phosphate(2-) <-> D-Fructose 6-phosphate + Glyceraldehyde 3-phosphate  (cytosol)
   Genes: 1094478.3.216_44.peg or 1094478.3.217_43.peg or 1094478.3.2766_42.peg

5. 2-dehydro-3-deoxy-D-gluconate-6-phosphate, EC 4.1.2.14
   2-Dehydro-3-deoxy-D-gluconate 6-phosphate <-> Glyceraldehyde 3-phosphate + Pyruvate  (cytosol)
   Genes: 1094478.3.2419_1.peg

6. Transketolase, EC 2.2.1.1
   alpha-D-Ribose 5-phosphate + D-xylulose 5-phosphate(2-) <-> Glyceraldehyde 3-phosphate + Sedoheptulose 7-phosphate  (cytosol)
   Genes: 1094478.3.216_44.peg or 1094478.3.217_43.peg or 1094478.3.2766_42.peg

7. Glucose dehydrogenase (ubiquinone-8 as acceptor), periplasmatic
   D-glucose [periplasm] + H2O [periplasm] + Ubiquinone-8 [cytosol] -> D-gluconate [periplasm] + H+ [periplasm] + Ubiquinol-8 [cytosol]

8. gluconokinase, EC 2.7.1.12
   ATP + D-gluconate -> 6-Phospho-D-gluconate + ADP + H+  (cytosol)
   Genes: ABNIH14_RS32665

9. 6-phosphogluconate dehydratase, EC 4.2.1.12
   6-Phospho-D-gluconate -> 2-Dehydro-3-deoxy-D-gluconate 6-phosphate + H2O  (cytosol)
   Genes: 1094478.3.2420_2.peg

10. beta-D-Glucose:quinone 1-oxoreductase (menaquinone)
   beta D-glucose + Menaquinone 8 <-> Gluconolactone + Menaquinol 8  (cytosol)
   Genes: 1094478.3.520_17.peg

11. beta-D-Glucose:quinone 1-oxoreductase (ubiquinone), irreversible
   beta D-glucose + Ubiquinone-8 -> Gluconolactone + Ubiquinol-8  (cytosol)
   Genes: 1094478.3.520_17.peg

12. Phosphopentomutase, EC 5.4.2.-, 5.4.2.2, 5.4.2.7
   alpha-D-Ribose 1-phosphate <-> alpha-D-Ribose 5-phosphate  (cytosol)

13. Phosphoribosylpyrophosphate Synthetase, EC 2.7.6.1
   ATP + alpha-D-Ribose 5-phosphate <-> AMP + H+ + 5-Phospho-alpha-D-ribose 1-diphosphate  (cytosol)
   Genes: ABNIH14_RS35255 or ABNIH14_RS25205

14. Ribose-5-Phosphate Isomerase, EC 5.3.1.6
   alpha-D-Ribose 5-phosphate <-> D-ribulose 5-phosphate(2-)  (cytosol)
   Genes: 1094478.3.2072_39.peg

15. Ribulose 5-Phosphate 3-Epimerase, EC 5.1.3.1
   D-ribulose 5-phosphate(2-) <-> D-xylulose 5-phosphate(2-)  (cytosol)
   Genes: ABNIH14_RS27915

16. Ribokinase, EC 2.7.1.15
   ATP + D-ribose -> ADP + H+ + alpha-D-Ribose 5-phosphate  (cytosol)
   Genes: ABNIH14_RS30950